Pathway: Nucleotide metabolism - Thioploca ingrica
KEGG pathway tig01232
Organism: Thioploca ingrica (Prokaryotes > Bacteria > other Gammaproteobacteria > Thioploca)
Projected from a reference pathway through KEGG orthologs, so not all of it need apply to this organism.
Class: Pathway map

[Deoxyribonucleotide biosynthesis, ADP/GDP/CDP/UDP => dATP/dGTP/dCTP/dUTP (module M00053, complete in this genome)]
Step 1: ADP => dADP. dADP + Thioredoxin disulfide + H2O <=> Thioredoxin + ADP (R02017, EC 1.17.4.1). Catalysed by ribonucleoside-diphosphate reductase alpha chain: THII_0216; ribonucleoside-diphosphate reductase beta chain: THII_0215.
Step 2: dADP <=> dATP. ATP + dADP <=> ADP + dATP (R01137, EC 2.7.4.6). Catalysed by nucleoside-diphosphate kinase: THII_1397.
Step 3: New starting compound: GDP => dGDP. dGDP + Thioredoxin disulfide + H2O <=> GDP + Thioredoxin (R02019, EC 1.17.4.1). Catalysed by ribonucleoside-diphosphate reductase alpha chain: THII_0216; ribonucleoside-diphosphate reductase beta chain: THII_0215.
Step 4: dGDP <=> dGTP. ATP + dGDP <=> ADP + dGTP (R01857, EC 2.7.4.6). Catalysed by nucleoside-diphosphate kinase: THII_1397.
Step 5: New starting compound: CDP => dCDP. dCDP + Thioredoxin disulfide + H2O <=> Thioredoxin + CDP (R02024, EC 1.17.4.1). Catalysed by ribonucleoside-diphosphate reductase alpha chain: THII_0216; ribonucleoside-diphosphate reductase beta chain: THII_0215.
Step 6: dCDP <=> dCTP. ATP + dCDP <=> ADP + dCTP (R02326, EC 2.7.4.6). Catalysed by nucleoside-diphosphate kinase: THII_1397.
Step 7: New starting compound: UDP <=> dUDP. dUDP + Thioredoxin disulfide + H2O <=> Thioredoxin + UDP (R02018, EC 1.17.4.1). Catalysed by ribonucleoside-diphosphate reductase alpha chain: THII_0216; ribonucleoside-diphosphate reductase beta chain: THII_0215.
Step 8: dUDP <=> dUTP. ATP + dUDP <=> ADP + dUTP (R02331, EC 2.7.4.6). Catalysed by nucleoside-diphosphate kinase: THII_1397.

[Guanine ribonucleotide biosynthesis, IMP => GDP,GTP (module M00050, complete in this genome)]
Step 1: IMP => Xanthosine 5'-phosphate. IMP + NAD+ + H2O <=> Xanthosine 5'-phosphate + NADH + H+ (R01130, EC 1.1.1.205). Catalysed by IMP dehydrogenase: THII_2314.
Step 2: Xanthosine 5'-phosphate => GMP. ATP + Xanthosine 5'-phosphate + Ammonia <=> AMP + Diphosphate + GMP (R01230, EC 6.3.5.2). Catalysed by GMP synthase (glutamine-hydrolysing): THII_0367, THII_3737. Alternatively: ATP + Xanthosine 5'-phosphate + L-Glutamine + H2O <=> AMP + Diphosphate + GMP + L-Glutamate (R01231, EC 6.3.5.2). Catalysed by GMP synthase (glutamine-hydrolysing): THII_0367, THII_3737.
Step 3: GMP <=> GDP. ATP + GMP <=> ADP + GDP (R00332, EC 2.7.4.8). Catalysed by guanylate kinase: THII_3411.
Step 4: GDP <=> GTP. ATP + GDP <=> ADP + GTP (R00330, EC 2.7.4.6). Catalysed by nucleoside-diphosphate kinase: THII_1397.

[Pyrimidine ribonucleotide biosynthesis, UMP => UDP/UTP,CDP/CTP (module M00052, complete in this genome)]
Step 1: UMP <=> UDP. ATP + UMP <=> ADP + UDP (R00158, EC 2.7.4.22). Catalysed by uridylate kinase: THII_1745.
Step 2: UDP <=> UTP. ATP + UDP <=> ADP + UTP (R00156, EC 2.7.4.6). Catalysed by nucleoside-diphosphate kinase: THII_1397.
Step 3: UTP => CTP. ATP + UTP + Ammonia <=> ADP + Orthophosphate + CTP (R00571, EC 6.3.4.2). Catalysed by CTP synthase: THII_2913. Alternatively: ATP + UTP + L-Glutamine + H2O <=> ADP + Orthophosphate + CTP + L-Glutamate (R00573, EC 6.3.4.2). Catalysed by CTP synthase: THII_2913.
Step 4: CTP <=> CDP. ATP + CDP <=> ADP + CTP (R00570, EC 2.7.4.6). Catalysed by nucleoside-diphosphate kinase: THII_1397.

[Adenine ribonucleotide degradation, AMP => Urate (module M00958, complete in this genome)]
Step 1: AMP => IMP. Reaction R00181. No gene is listed for this step.
Step 2: IMP => Inosine. IMP + H2O <=> Inosine + Orthophosphate (R01126, EC 3.1.3.5, 3.1.3.-). Catalysed by 5'/3'-nucleotidase: THII_1715; GMP/IMP 5'-nucleotidase: THII_0039.
Step 3: From the substrate of step 1: AMP => Adenosine. AMP + H2O <=> Adenosine + Orthophosphate (R00183, EC 3.1.3.5). Catalysed by 5'/3'-nucleotidase: THII_1715.
Step 4: Adenosine => Inosine. Adenosine + H2O <=> Inosine + Ammonia (R01560, EC 3.5.4.4). Catalysed by purine-nucleoside/S-methyl-5'-thioadenosine phosphorylase / adenosine deaminase: THII_1467.
Step 5: Inosine <=> Hypoxanthine. Inosine + Orthophosphate <=> Hypoxanthine + alpha-D-Ribose 1-phosphate (R01863, EC 2.4.2.1). Catalysed by purine-nucleoside/S-methyl-5'-thioadenosine phosphorylase / adenosine deaminase: THII_1467.
Step 6: Hypoxanthine => Xanthine. Hypoxanthine + NAD+ + H2O <=> Xanthine + NADH + H+ (R01768, EC 1.17.1.4). Catalysed by xanthine dehydrogenase small subunit: THII_0195; xanthine dehydrogenase large subunit: THII_0194.
Step 7: Xanthine => Urate. Xanthine + NAD+ + H2O <=> Urate + NADH + H+ (R02103, EC 1.17.1.4). Catalysed by xanthine dehydrogenase small subunit: THII_0195; xanthine dehydrogenase large subunit: THII_0194.

[Adenine ribonucleotide biosynthesis, IMP => ADP,ATP (module M00049, complete in this genome)]
Step 1: IMP => N6-(1,2-Dicarboxyethyl)-AMP. GTP + IMP + L-Aspartate <=> GDP + Orthophosphate + N6-(1,2-Dicarboxyethyl)-AMP (R01135, EC 6.3.4.4). Catalysed by adenylosuccinate synthase: THII_2396.
Step 2: N6-(1,2-Dicarboxyethyl)-AMP => AMP. N6-(1,2-Dicarboxyethyl)-AMP <=> Fumarate + AMP (R01083, EC 4.3.2.2). Catalysed by adenylosuccinate lyase: THII_3541.
Step 3: AMP <=> ADP. ATP + AMP <=> 2 ADP (R00127, EC 2.7.4.3). Catalysed by adenylate kinase: THII_2611.
Step 4: ADP <=> ATP. ATP + NDP <=> ADP + Nucleoside triphosphate (R00331, EC 2.7.4.6). Catalysed by nucleoside-diphosphate kinase: THII_1397.

[Guanine ribonucleotide degradation, GMP => Urate (module M00959, complete in this genome)]
Step 1: GMP => Guanosine. GMP + H2O <=> Guanosine + Orthophosphate (R01227, EC 3.1.3.5, 3.1.3.-). Catalysed by 5'/3'-nucleotidase: THII_1715; GMP/IMP 5'-nucleotidase: THII_0039.
Step 2: Guanosine <=> Guanine. Guanosine + Orthophosphate <=> Guanine + alpha-D-Ribose 1-phosphate (R02147, EC 2.4.2.1). Catalysed by purine-nucleoside/S-methyl-5'-thioadenosine phosphorylase / adenosine deaminase: THII_1467.
Step 3: Guanine => Xanthine. Guanine + H2O <=> Xanthine + Ammonia (R01676, EC 3.5.4.3). Catalysed by guanine deaminase: THII_3389.
Step 4: Xanthine => Urate. Reaction R02103 (THII_0195, THII_0194), as in step 7 of module M00958.

[Pyrimidine deoxyribonucleotide biosynthesis, UDP => dTTP (module M00938, partly present)]
Step 1: UDP <=> dUDP. Reaction R02018 (THII_0216, THII_0215), as in step 7 of module M00053.
Step 2: dUDP <=> dUTP. Reaction R02331 (THII_1397), as in step 8 of module M00053.
Step 3: dUTP => dUMP. dUTP + H2O <=> dUMP + Diphosphate (R02100, EC 3.6.1.23). Catalysed by dUTP diphosphatase: THII_2751.
Step 4: dUMP => dTMP. dUMP + 5,10-Methylenetetrahydrofolate <=> Dihydrofolate + dTMP (R02101, EC 2.1.1.45). Catalysed by thymidylate synthase: THII_0723.
Step 5: dTMP => dTDP. Reaction R02094. No gene is listed for this step.
Step 6: dTDP <=> dTTP. ATP + dTDP <=> ADP + dTTP (R02093, EC 2.7.4.6). Catalysed by nucleoside-diphosphate kinase: THII_1397.

[Further reactions]
- Hypoxanthine => IMP. IMP + Diphosphate <=> Hypoxanthine + 5-Phospho-alpha-D-ribose 1-diphosphate (R01132, EC 2.4.2.8). Catalysed by hypoxanthine phosphoribosyltransferase: THII_0202.
- dGMP => Deoxyguanosine. dGMP + H2O <=> Deoxyguanosine + Orthophosphate (R01968, EC 3.1.3.5). Catalysed by 5'/3'-nucleotidase: THII_1715.
- Guanine => GMP. GMP + Diphosphate <=> Guanine + 5-Phospho-alpha-D-ribose 1-diphosphate (R01229, EC 2.4.2.8). Catalysed by hypoxanthine phosphoribosyltransferase: THII_0202.
- dGMP <=> dGDP. ATP + dGMP <=> ADP + dGDP (R02090, EC 2.7.4.8). Catalysed by guanylate kinase: THII_3411.
- Uracil => UMP. UMP + Diphosphate <=> Uracil + 5-Phospho-alpha-D-ribose 1-diphosphate (R00966, EC 2.4.2.9). Catalysed by pyrimidine operon attenuation protein / uracil phosphoribosyltransferase: THII_0648.
- UMP => Uridine. UMP + H2O <=> Uridine + Orthophosphate (R00963, EC 3.1.3.5). Catalysed by 5'/3'-nucleotidase: THII_1715.
- CMP => Cytidine. CMP + H2O <=> Cytidine + Orthophosphate (R00511, EC 3.1.3.5). Catalysed by 5'/3'-nucleotidase: THII_1715.
- CMP <=> CDP. ATP + CMP <=> ADP + CDP (R00512, EC 2.7.4.25). Catalysed by CMP/dCMP kinase: THII_0034.
- dUMP => Deoxyuridine. dUMP + H2O <=> Deoxyuridine + Orthophosphate (R02102, EC 3.1.3.5). Catalysed by 5'/3'-nucleotidase: THII_1715.
- dCMP => Deoxycytidine. dCMP + H2O <=> Deoxycytidine + Orthophosphate (R01664, EC 3.1.3.5). Catalysed by 5'/3'-nucleotidase: THII_1715.
- dCMP <=> dCDP. ATP + dCMP <=> ADP + dCDP (R01665, EC 2.7.4.25). Catalysed by CMP/dCMP kinase: THII_0034.
- dCTP => dUTP. dCTP + H2O <=> dUTP + Ammonia (R02325, EC 3.5.4.13). Catalysed by dCTP deaminase: THII_0870, THII_3527.
- dTMP => Thymidine. dTMP + H2O <=> Thymidine + Orthophosphate (R01569, EC 3.1.3.5). Catalysed by 5'/3'-nucleotidase: THII_1715.
- dTTP => dTMP. dTTP + H2O <=> dTMP + Diphosphate (R11323, EC 3.6.1.-). Catalysed by nucleoside triphosphate pyrophosphatase: THII_0262.
- Adenosine <=> AMP. ATP + Adenosine <=> ADP + AMP (R00185, EC 2.7.1.20). Catalysed by adenosine kinase: THII_2816, THII_2817.
- Adenosine <=> Adenine. Adenosine + Orthophosphate <=> Adenine + alpha-D-Ribose 1-phosphate (R01561, EC 2.4.2.1). Catalysed by purine-nucleoside/S-methyl-5'-thioadenosine phosphorylase / adenosine deaminase: THII_1467.
- Xanthine => Xanthosine 5'-phosphate. Xanthosine 5'-phosphate + Diphosphate <=> Xanthine + 5-Phospho-alpha-D-ribose 1-diphosphate (R02142, EC 2.4.2.8). Catalysed by hypoxanthine phosphoribosyltransferase: THII_0202.
- Xanthosine 5'-phosphate => Xanthosine. Xanthosine 5'-phosphate + H2O <=> Xanthosine + Orthophosphate (R02719, EC 3.1.3.5). Catalysed by 5'/3'-nucleotidase: THII_1715.
- ATP => dATP. ATP + Formate <=> dATP + CO2 + H2O (R11634, EC 1.1.98.6). Catalysed by ribonucleoside-triphosphate reductase (formate): THII_2682.
- GTP => dGTP. GTP + Formate <=> dGTP + CO2 + H2O (R11633, EC 1.1.98.6). Catalysed by ribonucleoside-triphosphate reductase (formate): THII_2682.
- UTP => UMP. UTP + H2O <=> UMP + Diphosphate (R00662, EC 3.6.1.-). Catalysed by nucleoside triphosphate pyrophosphatase: THII_0262.
- UTP => dUTP. UTP + Formate <=> dUTP + CO2 + H2O (R11635, EC 1.1.98.6). Catalysed by ribonucleoside-triphosphate reductase (formate): THII_2682.
- CTP => CMP. CTP + H2O <=> CMP + Diphosphate (R00515, EC 3.6.1.-). Catalysed by nucleoside triphosphate pyrophosphatase: THII_0262.
- CTP => dCTP. CTP + Formate <=> dCTP + CO2 + H2O (R11636, EC 1.1.98.6). Catalysed by ribonucleoside-triphosphate reductase (formate): THII_2682.
- XTP => Xanthosine 5'-phosphate. XTP + H2O <=> Xanthosine 5'-phosphate + Diphosphate (R02720, EC 3.6.1.66). Catalysed by XTP/dITP diphosphohydrolase: THII_1330.
- dIDP <=> dITP. ATP + dIDP <=> ADP + dITP (R03530, EC 2.7.4.6). Catalysed by nucleoside-diphosphate kinase: THII_1397.
- dITP => 2'-Deoxyinosine 5'-phosphate. dITP + H2O <=> 2'-Deoxyinosine 5'-phosphate + Diphosphate (R03531, EC 3.6.1.66). Catalysed by XTP/dITP diphosphohydrolase: THII_1330.
- 2'-Deoxyinosine 5'-phosphate => Deoxyinosine. 2'-Deoxyinosine 5'-phosphate + H2O <=> Deoxyinosine + Orthophosphate (R12958, EC 3.1.3.5). Catalysed by 5'/3'-nucleotidase: THII_1715.
- IDP <=> ITP. ATP + IDP <=> ADP + ITP (R00722, EC 2.7.4.6). Catalysed by nucleoside-diphosphate kinase: THII_1397.
- dAMP <=> dADP. ATP + dAMP <=> ADP + dADP (R01547, EC 2.7.4.3). Catalysed by adenylate kinase: THII_2611.
- dAMP => Deoxyadenosine. dAMP + H2O <=> Deoxyadenosine + Orthophosphate (R02088, EC 3.1.3.5). Catalysed by 5'/3'-nucleotidase: THII_1715.

[Modules complete in this genome]
- Adenine ribonucleotide biosynthesis, IMP => ADP,ATP (M00049)
- Guanine ribonucleotide biosynthesis, IMP => GDP,GTP (M00050)
- Pyrimidine ribonucleotide biosynthesis, UMP => UDP/UTP,CDP/CTP (M00052)
- Deoxyribonucleotide biosynthesis, ADP/GDP/CDP/UDP => dATP/dGTP/dCTP/dUTP (M00053)
- Guanine ribonucleotide degradation, GMP => Urate (M00959)
- Adenine ribonucleotide degradation, AMP => Urate (M00958)
